One subsystem of GCA_900200035.1 (dienerlab/2026_strain_course), a genome-scale metabolic model of an organism or community that the file does not name: 9 reactions and 24 genes.

- H+ + L-Lysine => CO2 + Cadaverine in the cytosol. L-lysine carboxy-lyase (cadaverine-forming) (EC 4.1.1.18), encoded by FZTC01000014_1_352 or FZTC01000015_1_429 or FZTC01000019_1_285 or FZTC01000034_1_119.
- 2 H+ + NADH + beta-Alanine <=> H2O + NAD + 3-Aminopropanal in the cytosol. 3-aminopropanal:NAD+ oxidoreductase (EC 1.2.1.3), encoded by FZTC01000010_1_132 or FZTC01000010_1_88 or FZTC01000012_1_65 or FZTC01000014_1_61 or FZTC01000014_1_76 or FZTC01000015_1_42 or FZTC01000015_1_516 or FZTC01000017_1_115 or FZTC01000019_1_121 or FZTC01000019_1_164 or FZTC01000019_1_171 or FZTC01000019_1_464 or FZTC01000019_1_53 or FZTC01000019_1_787.
- 2-Oxoglutarate + Putrescine => L-Glutamate + 4-Aminobutanal in the cytosol. putrescine:2-oxoglutarate aminotransferase (EC 2.6.1.82), encoded by FZTC01000017_1_302 or FZTC01000034_1_237 or FZTC01000052_1_95.
- 2-Oxoglutarate + 5-Aminopentanoate <=> L-Glutamate + 5-Oxopentanoate in the cytosol. 5-Aminopentanoate:2-oxoglutarate aminotransferase (EC 2.6.1.48), encoded by FZTC01000015_1_513 or FZTC01000017_1_302 or FZTC01000019_1_286 or FZTC01000052_1_25 or FZTC01000052_1_95.
- H2O + NAD + 5-Oxopentanoate <=> 2 H+ + NADH + Glutarate in the cytosol. glutarate-semialdehyde:NAD+ oxidoreductase (EC 1.2.1.20), encoded by FZTC01000010_1_132 or FZTC01000010_1_88 or FZTC01000012_1_65 or FZTC01000014_1_61 or FZTC01000014_1_76 or FZTC01000015_1_42 or FZTC01000015_1_516 or FZTC01000017_1_115 or FZTC01000019_1_121 or FZTC01000019_1_164 or FZTC01000019_1_171 or FZTC01000019_1_464 or FZTC01000019_1_53.
- H2O + NAD + 4-Aminobutanal => 2 H+ + NADH + GABA in the cytosol. 4-aminobutanal:NAD+ 1-oxidoreductase (EC 1.2.1.3), encoded by FZTC01000010_1_132 or FZTC01000010_1_88 or FZTC01000012_1_65 or FZTC01000014_1_61 or FZTC01000014_1_76 or FZTC01000015_1_42 or FZTC01000015_1_516 or FZTC01000017_1_115 or FZTC01000019_1_121 or FZTC01000019_1_164 or FZTC01000019_1_171 or FZTC01000019_1_464 or FZTC01000019_1_53 or FZTC01000019_1_787.
- 4-Aminobutanal <=> H2O + 1-Pyrroline in the cytosol. rxn05118 (EC 2.6.1.82), encoded by FZTC01000017_1_302 or FZTC01000034_1_237 or FZTC01000052_1_95.
- 2 H2O + NAD + 1-Pyrroline => 2 H+ + NADH + GABA in the cytosol. 1-pyrroline dehydrogenase (EC 1.2.1.19), encoded by FZTC01000012_1_65 or FZTC01000014_1_61 or FZTC01000014_1_76 or FZTC01000015_1_42 or FZTC01000015_1_516 or FZTC01000017_1_115 or FZTC01000019_1_121 or FZTC01000019_1_164 or FZTC01000019_1_171 or FZTC01000019_1_464 or FZTC01000019_1_53.
- Succinyl-CoA + Meglutol <=> Succinate + HMG-CoA in the cytosol. succinyl-CoA:3-hydroxy-3-methylglutarate CoA-transferase (EC 2.8.3.13), no gene assigned.

Subsystem: L-lysine degradation X